Lipoic acid metabolism - Corynebacterium pseudotuberculosis PAT10
KEGG pathway cpz00785
Organism: Corynebacterium pseudotuberculosis PAT10 (Prokaryotes > Bacteria > Actinomycetota > Corynebacterium)
Projected from a reference pathway through KEGG orthologs, so not all of it need apply to this organism.
Class: Metabolism > Metabolism of cofactors and vitamins

Lipoic acid biosynthesis, plants and bacteria, octanoyl-ACP => dihydrolipoyl-E2/H (module M00881, complete in this genome):
1) Octanoyl-[acp] => [Lipoyl-carrier protein E2]-N6-octanoyl-L-lysine. Octanoyl-[acp] + Lipoyl-carrier protein E2 <=> [Lipoyl-carrier protein E2]-N6-octanoyl-L-lysine + Acyl-carrier protein (R12427, EC 2.3.1.181). Catalysed by lipoyl(octanoyl) transferase: lipB (CpPAT10_1437).
2) [Lipoyl-carrier protein E2]-N6-octanoyl-L-lysine => Enzyme N6-(dihydrolipoyl)lysine. [Lipoyl-carrier protein E2]-N6-octanoyl-L-lysine + [Fe-S] cluster scaffold protein carrying a [4Fe-4S]2+ cluster + 2 S-Adenosyl-L-methionine + 2 Reduced [2Fe-2S] ferredoxin + 8 H+ <=> Enzyme N6-(dihydrolipoyl)lysine + [Fe-S] cluster scaffold protein + 2 Hydrogen sulfide + 4 Fe2+ + 2 L-Methionine + 2 5'-Deoxyadenosine + 2 Oxidized [2Fe-2S] ferredoxin (R12423, EC 2.8.1.8). Catalysed by lipoyl synthase: lipA (CpPAT10_1438).
3) From the substrate of step 1: Octanoyl-[acp] => [Glycine cleavage system H]-N6-octanoyl-L-lysine. Octanoyl-[acp] + Glycine cleavage system H <=> [Glycine cleavage system H]-N6-octanoyl-L-lysine + Acyl-carrier protein (R12428, EC 2.3.1.181). Catalysed by lipoyl(octanoyl) transferase: lipB.
4) [Glycine cleavage system H]-N6-octanoyl-L-lysine => Dihydrolipoylprotein. [Glycine cleavage system H]-N6-octanoyl-L-lysine + [Fe-S] cluster scaffold protein carrying a [4Fe-4S]2+ cluster + 2 S-Adenosyl-L-methionine + 2 Reduced [2Fe-2S] ferredoxin + 8 H+ <=> Dihydrolipoylprotein + [Fe-S] cluster scaffold protein + 2 Hydrogen sulfide + 4 Fe2+ + 2 L-Methionine + 2 5'-Deoxyadenosine + 2 Oxidized [2Fe-2S] ferredoxin (R12424, EC 2.8.1.8). Catalysed by lipoyl synthase: lipA.

Glycine cleavage system (module M00621, complete in this genome):
1) Glycine + Lipoylprotein <=> [Protein]-S8-aminomethyldihydrolipoyllysine + CO2 (R03425, EC 1.4.4.2). Catalysed by glycine cleavage system P protein (glycine dehydrogenase): gcvP (CpPAT10_1433).
2) [Protein]-S8-aminomethyldihydrolipoyllysine + Tetrahydrofolate <=> Dihydrolipoylprotein + 5,10-Methylenetetrahydrofolate + Ammonia (R04125, EC 2.1.2.10). Catalysed by glycine cleavage system T protein (aminomethyltransferase): gcvT (CpPAT10_1434).
3) Dihydrolipoylprotein <=> Lipoylprotein. Dihydrolipoylprotein + NAD+ <=> Lipoylprotein + NADH + H+ (R03815, EC 1.8.1.4). Catalysed by dihydrolipoyl dehydrogenase: lpd (CpPAT10_0245).
4) From the substrate of step 2: Glycine + Tetrahydrofolate => Ammonia + 5,10-Methylenetetrahydrofolate. Glycine + Tetrahydrofolate + NAD+ <=> 5,10-Methylenetetrahydrofolate + Ammonia + CO2 + NADH + H+ (R01221, EC 1.4.1.27). Catalysed by glycine cleavage system P protein (glycine dehydrogenase): gcvP; dihydrolipoyl dehydrogenase: lpd; glycine cleavage system T protein (aminomethyltransferase): gcvT; glycine cleavage system H protein: gcvH (CpPAT10_1435).

Further reactions:
  Pyruvate + Thiamin diphosphate => 2-(alpha-Hydroxyethyl)thiamine diphosphate. Pyruvate + Thiamin diphosphate <=> 2-(alpha-Hydroxyethyl)thiamine diphosphate + CO2 (R00014, EC 1.2.4.1). Catalysed by pyruvate dehydrogenase E1 component: aceE (CpPAT10_1498).
  2-(alpha-Hydroxyethyl)thiamine diphosphate + Enzyme N6-(lipoyl)lysine <=> [Dihydrolipoyllysine-residue acetyltransferase] S-acetyldihydrolipoyllysine + Thiamin diphosphate (R03270, EC 1.2.4.1). Catalysed by pyruvate dehydrogenase E1 component: aceE.
  Enzyme N6-(dihydrolipoyl)lysine <=> Enzyme N6-(lipoyl)lysine. Enzyme N6-(dihydrolipoyl)lysine + NAD+ <=> Enzyme N6-(lipoyl)lysine + NADH + H+ (R07618, EC 1.8.1.4). Catalysed by dihydrolipoyl dehydrogenase: lpd.
  2-Oxoglutarate + Thiamin diphosphate => 3-Carboxy-1-hydroxypropyl-ThPP. 2-Oxoglutarate + Thiamin diphosphate <=> 3-Carboxy-1-hydroxypropyl-ThPP + CO2 (R00621, EC 1.2.4.2). Catalysed by multifunctional 2-oxoglutarate metabolism enzyme: odhA (CpPAT10_0796).
  3-Carboxy-1-hydroxypropyl-ThPP + Enzyme N6-(lipoyl)lysine <=> [Dihydrolipoyllysine-residue succinyltransferase] S-succinyldihydrolipoyllysine + Thiamin diphosphate (R03316, EC 1.2.4.2). Catalysed by multifunctional 2-oxoglutarate metabolism enzyme: odhA.
  [Dihydrolipoyllysine-residue succinyltransferase] S-succinyldihydrolipoyllysine => Succinyl-CoA + Enzyme N6-(dihydrolipoyl)lysine. Succinyl-CoA + Enzyme N6-(dihydrolipoyl)lysine <=> CoA + [Dihydrolipoyllysine-residue succinyltransferase] S-succinyldihydrolipoyllysine (R02570, EC 2.3.1.61). Catalysed by multifunctional 2-oxoglutarate metabolism enzyme: odhA.

Modules complete in this genome:
  Glycine cleavage system (M00621)
  Lipoic acid biosynthesis, plants and bacteria, octanoyl-ACP => dihydrolipoyl-E2/H (M00881)
